Rubisco shunt in an organism or community that the file does not name
Subsystem of filtered-Reactions.tbl (DriesClose/Validation-PaRMMoSaHN), a genome-scale metabolic model of an organism or community that the file does not name. It holds 13 reactions and 5 genes.

- 2-Phospho-D-glycerate <-> H2O + Phosphoenolpyruvate in the cytosol. 2-phospho-D-glycerate hydro-lyase (phosphoenolpyruvate-forming) (EC 4.2.1.11), encoded by KMAKEL_01770 or KMAKEL_20325.
- H+ + ADP + Phosphoenolpyruvate -> Pyruvate + ATP in the cytosol. ATP:pyruvate 2-O-phosphotransferase (EC 2.7.1.40), encoded by KMAKEL_13510.
- H+ + Phosphoenolpyruvate + GDP -> Pyruvate + GTP in the cytosol. GTP:pyruvate 2-O-phosphotransferase (EC 2.7.1.40), encoded by KMAKEL_13510.
- H+ + Phosphoenolpyruvate + CDP -> Pyruvate + CTP in the cytosol. CTP:pyruvate 2-O-phosphotransferase (EC 2.7.1.40), encoded by KMAKEL_13510.
- H+ + UDP + Phosphoenolpyruvate -> Pyruvate + UTP in the cytosol. UTP:pyruvate 2-O-phosphotransferase (EC 2.7.1.40), encoded by KMAKEL_13510.
- H+ + Phosphoenolpyruvate + IDP -> Pyruvate + ITP in the cytosol. ITP:pyruvate 2-O-phosphotransferase (EC 2.7.1.40), encoded by KMAKEL_13510.
- H+ + Phosphoenolpyruvate + dADP -> Pyruvate + dATP in the cytosol. dATP:pyruvate 2-O-phosphotransferase (EC 2.7.1.40), encoded by KMAKEL_13510.
- H+ + Phosphoenolpyruvate + dGDP -> Pyruvate + dGTP in the cytosol. dGTP:pyruvate 2-O-phosphotransferase (EC 2.7.1.40), encoded by KMAKEL_13510.
- H+ + Phosphoenolpyruvate + NDP -> Pyruvate + NTP in the cytosol. NTP:pyruvate O2-phosphotransferase (EC 2.7.1.40), encoded by KMAKEL_13510.
- 2-Phospho-D-glycerate <-> 3-Phosphoglycerate in the cytosol. 2-Phospho-D-glycerate 2,3-phosphomutase (EC 5.4.2.12), encoded by KMAKEL_15750.
- D-Ribulose5-phosphate <-> D-Xylulose5-phosphate in the cytosol. D-Ribulose-5-phosphate 3-epimerase (EC 5.1.3.1), encoded by KMAKEL_12820.
- 3-Phospho-D-erythronate <-> H2O + Phosphoenol-4-deoxy-3-tetrulosonate in the cytosol. 3-Phospho-D-erythronate hydro-lyase (EC 4.2.1.11), encoded by KMAKEL_01770 or KMAKEL_20325.
- L-ribulose-5-phosphate <-> L-Xylulose 5-phosphate in the cytosol. Ribulose Phosphate 3 Epimerase (EC 5.1.3.1), encoded by KMAKEL_12820.